allWorkspace (diCenzo-Lab/011_2023_Soybean_FBA): Transport
Organism: an organism or community that the file does not name
122 reactions.
The model file names no subsystems; reactions are grouped by the subsystem or pathway that their identifiers have in BiGG, VMH, KEGG or MetaCyc, so a group may be only a fragment of its pathway.

1. 10-FORMYL-THF pc (Leave_R_10-FORMYL-THF_pc)
   10-FORMYL-THF p [plastid] <=> 10-FORMYL-THF c [cytosol]

2. 2KETOBUTYRYL-TRANS (Leave_R_2KETOBUTYRYL-TRANS_mc)
   acetoacetate [cytosol] <=> 3-KETOBUTYRATE m [mitochondrion]

3. 2KG-2K-ADIPATE mc (Leave_R_2KG-2K-ADIPATE_mc)
   2K-ADIPATE c [cytosol] + 2-oxoglutarate [mitochondrion] <=> 2-oxoglutarate [cytosol] + 2K-ADIPATE m [mitochondrion]

4. 2KG MAL mc (Leave_R_2KG_MAL_mc)
   (S)-malate [cytosol] + 2-oxoglutarate [mitochondrion] <=> 2-oxoglutarate [cytosol] + (S)-malate [mitochondrion]

5. 2KG MAL pc (Leave_R_2KG_MAL_pc)
   (S)-malate [cytosol] + 2-oxoglutarate [plastid] <=> 2-oxoglutarate [cytosol] + (S)-malate [plastid]

6. 2KG SUC mc (Leave_R_2KG_SUC_mc)
   succinate [cytosol] + 2-oxoglutarate [mitochondrion] <=> 2-oxoglutarate [cytosol] + succinate [mitochondrion]

7. OAA SUC mc (Leave_R_OAA_SUC_mc)
   succinate [cytosol] + OXALACETIC ACID m [mitochondrion] <=> OXALACETIC ACID c [cytosol] + succinate [mitochondrion]

8. OAA ACONITATE mc (Leave_R_OAA_ACONITATE_mc)
   H+ [cytosol] + cis-aconitate [cytosol] + OXALACETIC ACID m [mitochondrion] <=> H+ [mitochondrion] + cis-aconitate [mitochondrion] + OXALACETIC ACID c [cytosol]

9. MAL ACONITATE mc (Leave_R_MAL_ACONITATE_mc)
   H+ [cytosol] + cis-aconitate [cytosol] + (S)-malate [mitochondrion] <=> H+ [mitochondrion] + (S)-malate [cytosol] + cis-aconitate [mitochondrion]

10. GLT MAL pc (Leave_R_GLT_MAL_pc)
   (S)-malate [cytosol] + L-glutamate [plastid] <=> L-glutamate [cytosol] + (S)-malate [plastid]

11. GLN GLU mc (Leave_R_GLN_GLU_mc)
   L-glutamate [cytosol] + L-glutamine [mitochondrion] <=> L-glutamine [cytosol] + L-glutamate [mitochondrion]

12. GLN GLU pc (Leave_R_GLN_GLU_pc)
   L-glutamate [cytosol] + L-glutamine [plastid] <=> L-glutamine [cytosol] + L-glutamate [plastid]

13. PRO GLU mc (Leave_R_PRO_GLU_mc)
   L-glutamate [cytosol] + L-proline [mitochondrion] <=> L-glutamate [mitochondrion] + L-proline [cytosol]

14. PRO mc (Leave_R_PRO_mc)
   L-proline [mitochondrion] <=> L-proline [cytosol]

15. PRO pc (Leave_R_PRO_pc)
   PRO p [plastid] <=> L-proline [cytosol]

16. GLT xc (Leave_R_GLT_xc)
   GLT x [peroxisome] <=> L-glutamate [cytosol]

17. MAL ISOCITRATE mc (Leave_R_MAL_ISOCITRATE_mc)
   H+ [cytosol] + D-threo-isocitrate [cytosol] + (S)-malate [mitochondrion] <=> H+ [mitochondrion] + (S)-malate [cytosol] + D-threo-isocitrate [mitochondrion]

18. MAL xc (Leave_R_MAL_xc)
   MAL x [peroxisome] <=> (S)-malate [cytosol]

19. OAA MAL mc (Leave_R_OAA_MAL_mc)
   (S)-malate [cytosol] + OXALACETIC ACID m [mitochondrion] <=> (S)-malate [mitochondrion] + OXALACETIC ACID c [cytosol]

20. OAA CIT mc (Leave_R_OAA_CIT_mc)
   H+ [cytosol] + citrate [cytosol] + OXALACETIC ACID m [mitochondrion] <=> H+ [mitochondrion] + citrate [mitochondrion] + OXALACETIC ACID c [cytosol]

21. OAA xc (Leave_R_OAA_xc)
   OXALACETIC ACID x [peroxisome] <=> OXALACETIC ACID c [cytosol]

22. PROTON mc (Leave_R_PROTON_mc)
   H+ [cytosol] <=> H+ [mitochondrion]

23. PYRUVATE H+ mc (Leave_R_PYRUVATE_H+_mc)
   H+ [mitochondrion] + pyruvate [mitochondrion] <=> pyruvate [cytosol] + Pumped-PROTON m [mitochondrion]

24. PYRUVATE pc (Leave_R_PYRUVATE_pc)
   PYRUVATE p [plastid] <=> pyruvate [cytosol]

25. Pi H+ mc (Leave_R_Pi_H+_mc)
   H+ [mitochondrion] + phosphate [mitochondrion] <=> Pumped-PROTON m [mitochondrion] + phosphate [cytosol]

26. SUC Pi mc (Leave_R_SUC_Pi_mc)
   phosphate [cytosol] + succinate [mitochondrion] <=> succinate [cytosol] + phosphate [mitochondrion]

27. 2OXOBUT-TRANS (Leave_R_2OXOBUT-TRANS_pc)
   2-oxobutanoate [plastid] <=> 2-oxobutanoate [cytosol]

28. 4-AMINO-BUTYRATE mc (Leave_R_4-AMINO-BUTYRATE_mc)
   4-AMINO-BUTYRATE m [mitochondrion] <=> 4-AMINO-BUTYRATE c [cytosol]

29. 5-METHYL-THF pc (Leave_R_5-METHYL-THF_pc)
   5-METHYL-THF p [plastid] <=> 5-METHYL-THF c [cytosol]

30. ACETALD mc (Leave_R_ACETALD_mc)
   ACETALD m [mitochondrion] <=> ACETALD c [cytosol]

31. ACET mc (Leave_R_ACET_mc)
   acetate [mitochondrion] <=> ACET c [cytosol]

32. ACET pc (Leave_R_ACET_pc)
   ACET p [plastid] <=> ACET c [cytosol]

33. AMP ATP xc (Leave_R_AMP_ATP_xc)
   ATP [cytosol] + AMP [peroxisome] <=> AMP [cytosol] + ATP [peroxisome]

34. AMP pc (Leave_R_AMP_pc)
   AMP p [plastid] <=> AMP [cytosol]

35. ARG mc (Leave_R_ARG_mc)
   L-arginine [mitochondrion] <=> L-arginine [cytosol]

36. ARG ORNITHINE mc (Leave_R_ARG_ORNITHINE_mc)
   L-arginine [mitochondrion] + L-ornithine [cytosol] <=> L-arginine [cytosol] + L-ornithine [mitochondrion]

37. ASCORBATE CPD-330 mc (Leave_R_ASCORBATE_CPD-330_mc)
   L-ascorbate [mitochondrion] + L-galactono-1,4-lactone [cytosol] <=> L-ascorbate [cytosol] + L-galactono-1,4-lactone [mitochondrion]

38. ATP ADP Pi pc (Leave_R_ATP_ADP_Pi_pc)
   phosphate [cytosol] + ADP [cytosol] + ATP [plastid] <=> phosphate [plastid] + ATP [cytosol] + ADP [plastid]

39. ATP ADP xc (Leave_R_ATP_ADP_xc)
   ADP [cytosol] + ATP [peroxisome] <=> ATP [cytosol] + ADP [peroxisome]

40. ATP AMP mc (Leave_R_ATP_AMP_mc)
   AMP [cytosol] + ATP [mitochondrion] <=> ATP [cytosol] + AMP [mitochondrion]

41. ATP pc (Leave_R_ATP_pc)
   ATP [plastid] <=> ATP [cytosol]

42. Alpha-Linolenate (Leave_R_Alpha-Linolenate_pc)
   Alpha-linolenate [plastid] <=> Alpha-linolenate [cytosol]

43. CO2 mc (Leave_R_CO2_mc)
   CO2 [mitochondrion] <=> CO2 [cytosol]

44. CO2 pc (Leave_R_CO2_pc)
   CARBON-DIOXIDE p [plastid] <=> CO2 [cytosol]

45. CO2 xc (Leave_R_CO2_xc)
   CARBON-DIOXIDE x [peroxisome] <=> CO2 [cytosol]

46. CPD-4211 xc (Leave_R_CPD-4211_xc)
   CPD-4211 x [peroxisome] <=> CPD-4211 c [cytosol]

47. CPD-499 xc (Leave_R_CPD-499_xc)
   CPD-499 x [peroxisome] <=> CPD-499 c [cytosol]

48. CYS mc (Leave_R_CYS_mc)
   CYS m [mitochondrion] <=> L-cysteine [cytosol]

49. CYS pc (Leave_R_CYS_pc)
   CYS p [plastid] <=> L-cysteine [cytosol]

50. DELTA3-ISOPENTENYL-PP pc (Leave_R_DELTA3-ISOPENTENYL-PP_pc)
   DELTA3-ISOPENTENYL-PP p [plastid] <=> DELTA3-ISOPENTENYL-PP c [cytosol]

51. DELTA3-ISOPENTENYL-PP xc (Leave_R_DELTA3-ISOPENTENYL-PP_xc)
   DELTA3-ISOPENTENYL-PP x [peroxisome] <=> DELTA3-ISOPENTENYL-PP c [cytosol]

52. DHAP Pi pc (Leave_R_DHAP_Pi_pc)
   phosphate [cytosol] + dihydroxyacetone phosphate [plastid] <=> dihydroxyacetone phosphate [cytosol] + phosphate [plastid]

53. DI-H-OROTATE pc (Leave_R_DI-H-OROTATE_pc)
   DI-H-OROTATE p [plastid] <=> DI-H-OROTATE c [cytosol]

54. DUMP mc (Leave_R_DUMP_mc)
   DUMP m [mitochondrion] <=> DUMP c [cytosol]

55. FORMATE pc (Leave_R_FORMATE_pc)
   FORMATE p [plastid] <=> FORMATE c [cytosol]

56. FUM pc (Leave_R_FUM_pc)
   FUM p [plastid] <=> fumarate [cytosol]

57. GAP 3PGA pc (Leave_R_GAP_3PGA_pc)
   D-glyceraldehyde 3-phosphate [plastid] + 3-phospho-D-glycerate [cytosol] <=> D-glyceraldehyde 3-phosphate [cytosol] + 3-phospho-D-glycerate [plastid]

58. GLUTACONYL-COA CO-A mc (Leave_R_GLUTACONYL-COA_CO-A_mc)
   CoA [cytosol] + GLUTACONYL-COA m [mitochondrion] <=> CoA [mitochondrion] + GLUTACONYL-COA c [cytosol]

59. GLUTACONYL-COA CO-A xc (Leave_R_GLUTACONYL-COA_CO-A_xc)
   CoA [cytosol] + GLUTACONYL-COA x [peroxisome] <=> CoA [peroxisome] + GLUTACONYL-COA c [cytosol]

60. GLYCERATE pc (Leave_R_GLYCERATE_pc)
   GLYCERATE p [plastid] <=> GLYCERATE c [cytosol]

61. Glycerate xc (Leave_R_Glycerate_xc)
   GLYCERATE x [peroxisome] <=> GLYCERATE c [cytosol]

62. GLYOX pc (Leave_R_GLYOX_pc)
   GLYOX p [plastid] <=> GLYOX c [cytosol]

63. GLYOX xc (Leave_R_GLYOX_xc)
   GLYOX x [peroxisome] <=> GLYOX c [cytosol]

64. GLY pc (Leave_R_GLY_pc)
   GLY p [plastid] <=> GLY c [cytosol]

65. GLY xc (Leave_R_GLY_xc)
   GLY x [peroxisome] <=> GLY c [cytosol]

66. Glycolate pc (Leave_R_Glycolate_pc)
   GLYCOLLATE p [plastid] <=> GLYCOLLATE c [cytosol]

67. Glycolate xc (Leave_R_Glycolate_xc)
   GLYCOLLATE x [peroxisome] <=> GLYCOLLATE c [cytosol]

68. H2O pc (Leave_R_H2O_pc)
   H2O [plastid] <=> H2O [cytosol]

69. ARACHIDIC (Leave_R_ARACHIDIC_ACID_xc)
   H2O [cytosol] + ATP [cytosol] + arachidate [cytosol] => H+ [cytosol] + phosphate [cytosol] + ADP [cytosol] + arachidate [peroxisome]

70. PROTON pc (Leave_R_PROTON_pc)
   H+ [cytosol] <=> H+ [plastid]

71. Pi H+ pc (Leave_R_Pi_H+_pc)
   H+ [plastid] + phosphate [plastid] <=> H+ [cytosol] + phosphate [cytosol]

72. PROTON xc (Leave_R_PROTON_xc)
   H+ [cytosol] <=> H+ [peroxisome]

73. H2O xc (Leave_R_H2O_xc)
   H2O [peroxisome] <=> H2O [cytosol]

74. PALMITATE rev xc (Leave_R_PALMITATE_rev_xc)
   2 H2O [cytosol] + 2 ATP [cytosol] + palmitate [cytosol] => 2 H+ [cytosol] + 2 phosphate [cytosol] + 2 ADP [cytosol] + PALMITATE x [peroxisome]

75. HIS pc (Leave_R_HIS_pc)
   HIS p [plastid] <=> L-histidine [cytosol]

76. HOMO-CYS pc (Leave_R_HOMO-CYS_pc)
   HOMO-CYS p [plastid] <=> HOMO-CYS c [cytosol]

77. HS mc (Leave_R_HS_mc)
   HS m [mitochondrion] <=> hydrogen sulfide [cytosol]

78. HS pc (Leave_R_HS_pc)
   hydrogen sulfide [plastid] <=> hydrogen sulfide [cytosol]

79. ILE pc (Leave_R_ILE_pc)
   ILE p [plastid] <=> ILE c [cytosol]

80. L-ASPARTATE pc (Leave_R_L-ASPARTATE_pc)
   L-ASPARTATE p [plastid] <=> L-aspartate [cytosol]

81. L-ASPARTATE xc (Leave_R_L-ASPARTATE_xc)
   L-ASPARTATE x [peroxisome] <=> L-aspartate [cytosol]

82. L-GAMMA-GLUTAMYLCYSTEINE pc (Leave_R_L-GAMMA-GLUTAMYLCYSTEINE_pc)
   L-GAMMA-GLUTAMYLCYSTEINE p [plastid] <=> L-GAMMA-GLUTAMYLCYSTEINE c [cytosol]

83. LEU pc (Leave_R_LEU_pc)
   LEU p [plastid] <=> LEU c [cytosol]

84. LYS pc (Leave_R_LYS_pc)
   LYS p [plastid] <=> L-lysine [cytosol]

85. Linoleate (Leave_R_Linoleate_pc)
   LINOLEIC ACID p [plastid] <=> LINOLEIC ACID c [cytosol]

86. MALTOSE pc (Leave_R_MALTOSE_pc)
   MALTOSE p [plastid] <=> maltose [cytosol]

87. METHYLENE-THF mc (Leave_R_METHYLENE-THF_mc)
   METHYLENE-THF m [mitochondrion] <=> METHYLENE-THF c [cytosol]

88. METHYLENE-THF pc (Leave_R_METHYLENE-THF_pc)
   METHYLENE-THF p [plastid] <=> METHYLENE-THF c [cytosol]

89. MET pc (Leave_R_MET_pc)
   MET p [plastid] <=> MET c [cytosol]

90. MG+2 pc (Leave_R_MG+2_pc)
   Mg+2 p [plastid] <=> MG+2 c [cytosol]

91. NITRITE pc (Leave_R_NITRITE_pc)
   NITRITE p [plastid] <=> NITRITE c [cytosol]

92. O2 mc (Leave_R_O2_mc)
   OXYGEN-MOLECULE m [mitochondrion] <=> oxygen [cytosol]

93. O2 pc (Leave_R_O2_pc)
   oxygen [plastid] <=> oxygen [cytosol]

94. O2 xc (Leave_R_O2_xc)
   oxygen [peroxisome] <=> oxygen [cytosol]

95. OROTATE pc (Leave_R_OROTATE_pc)
   OROTATE p [plastid] <=> OROTATE c [cytosol]

96. Oleate (Leave_R_Oleate_pc)
   OLEATE-CPD p [plastid] <=> oleate [cytosol]

97. PALMITATE pc (Leave_R_PALMITATE_pc)
   PALMITATE p [plastid] <=> palmitate [cytosol]

98. PEP Pi pc (Leave_R_PEP_Pi_pc)
   phosphate [cytosol] + phosphoenolpyruvate [plastid] <=> phosphate [plastid] + phosphoenolpyruvate [cytosol]

99. PHE pc (Leave_R_PHE_pc)
   PHE p [plastid] <=> PHE c [cytosol]

100. Pi xc (Leave_R_Pi_xc)
   Pi x [peroxisome] <=> phosphate [cytosol]

101. S-ALLANTOIN xc (Leave_R_S-ALLANTOIN_xc)
   S-ALLANTOIN x [peroxisome] <=> S-ALLANTOIN c [cytosol]

102. SAM SHAC pc (Leave_R_SAM_SHAC_pc)
   S-adenosyl-L-homocysteine [cytosol] + S-adenosyl-L-methionine [plastid] <=> S-adenosyl-L-methionine [cytosol] + S-adenosyl-L-homocysteine [plastid]

103. SER mc (Leave_R_SER_mc)
   SER m [mitochondrion] <=> SER c [cytosol]

104. SER pc (Leave_R_SER_pc)
   SER p [plastid] <=> SER c [cytosol]

105. SER xc (Leave_R_SER_xc)
   SER x [peroxisome] <=> SER c [cytosol]

106. SO4 pc (Leave_R_SO4_pc)
   SULFATE p [plastid] <=> sulfate [cytosol]

107. Stearate (Leave_R_Stearate_pc)
   stearate [plastid] <=> stearate [cytosol]

108. THF mc (Leave_R_THF_mc)
   THF m [mitochondrion] <=> THF c [cytosol]

109. THF pc (Leave_R_THF_pc)
   THF p [plastid] <=> THF c [cytosol]

110. THREO-DS-ISO-CITRATE xc (Leave_R_THREO-DS-ISO-CITRATE_xc)
   THREO-DS-ISO-CITRATE x [peroxisome] <=> D-threo-isocitrate [cytosol]

111. THR pc (Leave_R_THR_pc)
   THR p [plastid] <=> THR c [cytosol]

112. TMP mc (Leave_R_TMP_mc)
   TMP m [mitochondrion] <=> TMP c [cytosol]

113. TRP pc (Leave_R_TRP_pc)
   TRP p [plastid] <=> TRP c [cytosol]

114. TYR pc (Leave_R_TYR_pc)
   TYR p [plastid] <=> TYR c [cytosol]

115. UBIQUINONE UBIQUINOL mc (Leave_R_UBIQUINONE_UBIQUINOL_mc)
   an ubiquinone [mitochondrion] + an ubiquinol [cytosol] <=> an ubiquinol [mitochondrion] + an ubiquinone [cytosol]

116. URATE xc (Leave_R_URATE_xc)
   URATE x [peroxisome] <=> URATE c [cytosol]

117. UREA mc (Leave_R_UREA_mc)
   UREA m [mitochondrion] <=> urea [cytosol]

118. UTP pc (Leave_R_UTP_pc)
   UTP p [plastid] <=> UTP c [cytosol]

119. VAL pc (Leave_R_VAL_pc)
   VAL p [plastid] <=> VAL c [cytosol]

120. X5P Pi pc (Leave_R_X5P_Pi_pc)
   D-xylulose 5-phosphate [plastid] + phosphate [cytosol] <=> phosphate [plastid] + D-xylulose 5-phosphate [cytosol]

121. L-CITRULLINE pc (Leave_R_L-CITRULLINE_pc)
   L-citrulline [plastid] <=> L-citrulline [cytosol]

122. ORNITHINE CITRULLINE pc (Leave_R_ORNITHINE_CITRULLINE_pc)
   L-ornithine [plastid] + L-citrulline [cytosol] <=> L-ornithine [cytosol] + L-citrulline [plastid]